Skeletal Muscle ['T3(81363)'] (ACabbia/tissueModels-distance): beta-Alanine metabolism
Organism: an organism or community that the file does not name
9 reactions and 18 genes.
The model file names no subsystems; reactions are grouped by the subsystem or pathway that their identifiers have in BiGG, VMH, KEGG or MetaCyc, so a group may be only a fragment of its pathway.

1. 3-Aminopropanoate:2-oxoglutarate aminotransferase (m), EC 2.6.1.19, 2.6.1.55
   2-oxoglutarate(2-) + beta-alanine <-> L-glutamate(1-) + 3-oxopropanoate  (mitochondrion)
   Genes: HGNC:23

2. Propenoyl-CoA hydrolase (m), EC 4.2.1.116, 4.2.1.17
   H2O + acryloyl-CoA(4-) -> 3-hydroxypropanoyl-CoA(4-)  (mitochondrion)
   Genes: HGNC:3151 or HGNC:3247 or (HGNC:4801 and HGNC:4803) or HGNC:890

3. 3-hydroxyisobutyryl-CoA hydrolase beta-Alanine metabolism / Propanoate metabolism EC:3.1.2.4
   3-hydroxypropanoyl-CoA(4-) + H2O -> 3-hydroxypropionate + coenzyme A(4-) + H+  (mitochondrion)
   Genes: HGNC:4908

4. Spermidine:(acceptor) oxidoreductase
   H2O + dioxygen + spermidine(3+) -> trimethylenediaminium + 4-ammoniobutanal + hydrogen peroxide  (cytoplasm)

5. 1,3-Diaminopropane:oxygen oxidoreductase (deaminating)
   trimethylenediaminium + H2O + dioxygen -> 3-aminopropanal + hydrogen peroxide + ammonium  (cytoplasm)
   Genes: HGNC:549 or HGNC:550 or HGNC:80

6. beta-Aminopropion aldehyde:NAD+ oxidoreductase
   3-aminopropanal + H2O + NAD(1-) -> beta-alanine + 2 H+ + NADH(2-)  (cytoplasm)
   Genes: HGNC:15472 or HGNC:402 or HGNC:403 or HGNC:412 or HGNC:877

7. L-Histidine:beta-alanine ligase (AMP-forming) Alanine and aspartate metabolism / Histidine metabolism / beta-Alanine metabolism EC:6.3.2.11
   beta-alanine + ATP(4-) + L-histidine -> AMP(2-) + carnosine + H+ + diphosphate(3-)  (cytoplasm)
   Genes: HGNC:29268

8. Nalpha-(beta-alanyl)-L-histidine hydrolase IR
   carnosine + H2O -> beta-alanine + L-histidine  (cytoplasm)
   Genes: HGNC:20675 or HGNC:24437

9. alpha-Aminobutyryl histidine hydrolase Urea cycle and metabolism of amino groups EC:3.4.13.3, EC 3.4.13.18, 3.4.13.20
   Homocarnosine + H2O -> gamma-aminobutyric acid + L-histidine  (cytoplasm)